One subsystem of SRR9206456.asm1 (Gibbons-Lab/2021_microbiome_course_data), a genome-scale metabolic model of an organism or community that the file does not name: 11 reactions and 3 genes.
The model file names no subsystems; reactions are grouped by the subsystem or pathway that their identifiers have in BiGG, VMH, KEGG or MetaCyc, so a group may be only a fragment of its pathway.

1. TNT nitroreductase 4 Hydroxylamino 2 6 dinitrotoluene
   H+ + 2 NADPH + 2 4 6 Trinitrotoluene -> 4 Hydroxylamino 2 6 dinitrotoluene + H2O + 2 NADP+  (cytosol)
   Genes: k141_65_2

2. 2 4 6 dinitrotoluene meisenheimer dihydrideTNT derived hydroxylamines condensation
   4 Hydroxylamino 2 6 dinitrotoluene + 2 4 6 trinitrotoluene Meisenheimer dihydride complex -> N N bis 3 5 dinitrotolyl amine + H2O + Nitrite  (cytosol)
   Genes: none (spontaneous)

3. N N bis 3 5 dinitrotolyl  amine extrusion pump
   N N bis 3 5 dinitrotolyl amine [cytosol] + H+ [periplasm] -> N N bis 3 5 dinitrotolyl amine [extracellular space] + H+ [cytosol]
   Genes: k141_49_241 and k141_60_47

4. TNT nitroreductase 4 Hydroxylamino 2 6 dinitrotoluene
   H+ + 2 NADH + 2 4 6 Trinitrotoluene -> 4 Hydroxylamino 2 6 dinitrotoluene + H2O + 2 NAD+  (cytosol)
   Genes: k141_65_2

5. TNT nitroreductase 2 Hydroxylamino 4 6 dinitrotoluene
   H+ + 2 NADPH + 2 4 6 Trinitrotoluene -> 2 Hydroxylamino 4 6 dinitrotoluene + H2O + 2 NADP+  (cytosol)
   Genes: k141_65_2

6. 2 4 6 dinitrotoluene meisenheimer dihydrideTNT derived hydroxylamines condensation
   2 Hydroxylamino 4 6 dinitrotoluene + 2 4 6 trinitrotoluene Meisenheimer dihydride complex -> N 2 methyl 3 5 dinitrophenyl 4 methyl 3 5 dinitroaniline + H2O + Nitrite  (cytosol)
   Genes: none (spontaneous)

7. N  2 methyl 3 5 dinitrophenyl  4 methyl 3 5 dinitroaniline extrusion pump
   N 2 methyl 3 5 dinitrophenyl 4 methyl 3 5 dinitroaniline [cytosol] + H+ [periplasm] -> N 2 methyl 3 5 dinitrophenyl 4 methyl 3 5 dinitroaniline [extracellular space] + H+ [cytosol]
   Genes: k141_49_241 and k141_60_47

8. TNT nitroreductase 2 Hydroxylamino 4 6 dinitrotoluene
   H+ + 2 NADH + 2 4 6 Trinitrotoluene -> 2 Hydroxylamino 4 6 dinitrotoluene + H2O + 2 NAD+  (cytosol)
   Genes: k141_65_2

9. TNT nitroreductase Meisenheimer monohydride complex forming
   H+ + NADPH + 2 2 4 6 Trinitrotoluene -> NADP+ + 2 2 4 6 Trinitrotoluene Meisenheimer monohydride complex  (cytosol)

10. TNT nitroreductase Meisenheimer dihydride complex forming
   H+ + NADPH + 2 2 4 6 Trinitrotoluene Meisenheimer monohydride complex -> NADP+ + 2 2 4 6 trinitrotoluene Meisenheimer dihydride complex  (cytosol)

11. 2 4 6 trinitrotoluene extrusion pump
   H+ [periplasm] + 2 4 6 Trinitrotoluene [cytosol] -> H+ [cytosol] + 2 4 6 Trinitrotoluene [extracellular space]
   Genes: k141_49_241 and k141_60_47

Subsystem: Xenobiotic tolerance